One subsystem of AGORA 1.03 Paenibacillus lactis 154, a genome-scale metabolic model of Paenibacillus lactis 154: 6 reactions and 8 genes.

reaction | equation | compartment | EC | gene rule | PMID
acyl-CoA dehydrogenase (butanoyl-CoA) | crotonoyl-CoA(4-) + H+ + NADH ⇌ Butanoyl-CoA + NAD+ | cytosol | 1.3.1.44, 1.3.1.9, 1.3.99.2 | g.27495.CDS.5118 or g.27495.CDS.4972 | -
acyl-CoA dehydrogenase (hexanoyl-CoA) | H+ + trans-Hex-2-enoyl-CoA + NADH ⇌ Hexanoyl-CoA (n-C6:0CoA) + NAD+ | cytosol | 1.3.1.44 | g.27495.CDS.5118 | -
R R butanediol dehydrogenase | R R 2 3 Butanediol + NAD+ ⇌ (R)-Acetoin + H+ + NADH | cytosol | 1.1.1.4 | g.27495.CDS.1334 or g.27495.CDS.1812 or g.27495.CDS.1019 | -
acetoacetyl-CoA reductase reversible | Acetoacetyl-CoA + H+ + NADPH → (S)-3-hydroxybutanoyl-CoA(4-) + NADP+ | cytosol | - | (g.27495.CDS.2262 or g.27495.CDS.1968) or (g.27495.CDS.1968 or g.27495.CDS.2262) | -
(S,S)-Butane-2,3-diol:NAD+ oxidoreductase | (S,S)-2,3-Butanediol + NAD+ ⇌ (S)-Acetoin + H+ + NADH | cytosol | - | g.27495.CDS.1334 or g.27495.CDS.1019 or g.27495.CDS.1812 | -
succinate-semialdehyde dehydrogenase (NADP), reversible | H2O + NADP+ + Succinic semialdehyde ⇌ 2 H+ + NADPH + Succinate | cytosol | - | g.27495.CDS.4953 | -

Genes: g.27495.CDS.5118, g.27495.CDS.4972, g.27495.CDS.1334, g.27495.CDS.1812, g.27495.CDS.1019, g.27495.CDS.2262, g.27495.CDS.1968, g.27495.CDS.4953

Subsystem: Butanoate metabolism